streptorubin B biosynthesis in an organism or community that the file does not name
Subsystem of GCA_006742065.1 (dienerlab/2026_strain_course), a genome-scale metabolic model of an organism or community that the file does not name. It holds 77 reactions and 6 genes.

- H+ + NADH + (2E)-Dodecenoyl-[acp] -> NAD + Dodecanoyl-ACP in the cytosol. Dodecanoyl-[acyl-carrier protein]:malonyl-CoA C-acyltransferase(decarboxylating, oxoacyl- and enoyl-reducing) (EC 1.3.1.9), encoded by AP019716_1_2532 or AP019716_1_594. KEGG R04724; MetaNetX MNXR109080.
- H+ + Dodecanoyl-ACP + Malonyl-acyl-carrierprotein- -> CO2 + 3-oxotetradecanoyl-acp + ACP in the cytosol. dodecanoyl-[acyl-carrier-protein]:malonyl-[acyl-carrier-protein] C-acyltransferase (decarboxylating) (EC 2.3.1.179, 2.3.1.41), encoded by AP019716_1_2529 or AP019716_1_2530 or AP019716_1_2534 or AP019716_1_594. KEGG R04726; MetaNetX MNXR109082.
- NADP + HMA <-> H+ + NADPH + 3-oxotetradecanoyl-acp in the cytosol. (3R)-3-Hydroxytetradecanoyl-[acyl-carrier-protein]:NADP+ oxidoreductase (EC 1.1.1.100), encoded by AP019716_1_2530 or AP019716_1_594. KEGG R04566; MetaNetX MNXR94944.
- Acetyl-CoA + ACP <-> CoA + Acetyl-ACP in the cytosol. acetyl-CoA:[acyl-carrier-protein] S-acetyltransferase (EC 2.3.1.180), encoded by AP019716_1_2530 or AP019716_1_2534 or AP019716_1_594. KEGG R01624; MetaNetX MNXR95376.
- H+ + Malonyl-acyl-carrierprotein- + Acetyl-ACP -> CO2 + Acetoacetyl-ACP + ACP in the cytosol. Acyl-[acyl-carrier-protein]:malonyl-[acyl-carrier-protein] C-acyltransferase (decarboxylating) (EC 2.3.1.179, 2.3.1.41), encoded by AP019716_1_2529 or AP019716_1_2530 or AP019716_1_2534 or AP019716_1_594. KEGG R04355; MetaNetX MNXR100912.
- NADP + (R)-3-Hydroxybutanoyl-[acyl-carrier protein] <-> H+ + NADPH + Acetoacetyl-ACP in the cytosol. (3R)-3-Hydroxybutanoyl-[acyl-carrier protein]:NADP+ oxidoreductase (EC 1.1.1.100), encoded by AP019716_1_2530 or AP019716_1_594. KEGG R04533; MetaNetX MNXR94951.
- (R)-3-Hydroxybutanoyl-[acyl-carrier protein] -> H2O + But-2-enoyl-[acyl-carrier protein] in the cytosol. (3R)-3-Hydroxybutanoyl-[acyl-carrier-protein] hydro-lyase (EC 4.2.1.59), encoded by AP019716_1_2527. KEGG R04428; MetaNetX MNXR94886.
- H+ + NADH + But-2-enoyl-[acyl-carrier protein] -> NAD + Butyryl-ACP in the cytosol. Butyryl-[acyl-carrier protein]:malonyl-CoA C-acyltransferase(decarboxylating, oxoacyl- and enoyl-reducing) (EC 1.3.1.9), encoded by AP019716_1_2532 or AP019716_1_594. KEGG R04429; MetaNetX MNXR108883.
- H+ + Butyryl-ACP + Malonyl-acyl-carrierprotein- -> CO2 + 3-Oxohexanoyl-[acp] + ACP in the cytosol. butyryl-[acyl-carrier protein]:malonyl-[acyl-carrier-protein] C-acyltransferase (decarboxylating) (EC 2.3.1.179, 2.3.1.41), encoded by AP019716_1_2529 or AP019716_1_2530 or AP019716_1_2534 or AP019716_1_594. KEGG R04952; MetaNetX MNXR109245.
- NADP + D-3-Hydroxyhexanoyl-[acp] <-> H+ + NADPH + 3-Oxohexanoyl-[acp] in the cytosol. (3R)-3-Hydroxyhexanoyl-[acyl-carrier-protein]:NADP+ oxidoreductase (EC 1.1.1.100), encoded by AP019716_1_2530 or AP019716_1_594. KEGG R04953; MetaNetX MNXR94952.
- (R)-3-Hydroxyacyl-[acyl-carrier protein] <-> H2O + But-2-enoyl-[acyl-carrier protein] in the cytosol. 3-hydroxyacyl-[acyl-carrier-protein] dehydratase (n-C4:0) (EC 4.2.1.59), encoded by AP019716_1_2527.
- D-3-Hydroxyhexanoyl-[acp] <-> H2O + (2E)-Hexenoyl-[acp] in the cytosol. (3R)-3-Hydroxybutanoyl-[acyl-carrier-protein] hydro-lyase (EC 4.2.1.59), encoded by AP019716_1_2527 or AP019716_1_2530 or AP019716_1_594. KEGG R04954; MetaNetX MNXR94887.
- H+ + NADH + (2E)-Hexenoyl-[acp] -> NAD + Hexanoyl-ACP in the cytosol. Hexanoyl-[acyl-carrier protein]:malonyl-CoA C-acyltransferase(decarboxylating, oxoacyl- and enoyl-reducing) (EC 1.3.1.9), encoded by AP019716_1_2532 or AP019716_1_594. KEGG R04955; MetaNetX MNXR109246.
- H+ + Hexanoyl-ACP + Malonyl-acyl-carrierprotein- -> CO2 + 3-oxooctanoyl-acp + ACP in the cytosol. hexanoyl-[acyl-carrier protein]:malonyl-[acyl-carrier-protein] C-acyltransferase (decarboxylating) (EC 2.3.1.179, 2.3.1.41), encoded by AP019716_1_2529 or AP019716_1_2530 or AP019716_1_2534 or AP019716_1_594. KEGG R04957; MetaNetX MNXR109248.
- NADP + (R)-3-Hydroxyoctanoyl-[acyl-carrier protein] <-> H+ + NADPH + 3-oxooctanoyl-acp in the cytosol. (3R)-3-Hydroxyoctanoyl-[acyl-carrier-protein]:NADP+ oxidoreductase (EC 1.1.1.100), encoded by AP019716_1_2530 or AP019716_1_594. KEGG R04536; MetaNetX MNXR94953.
- R-3-hydroxypalmitoyl-acyl-carrierprotein- <-> H2O + (2E)-Hexadecenoyl-[acp] in the cytosol. (3R)-3-Hydroxypalmitoyl-[acyl-carrier-protein] hydro-lyase (EC 4.2.1.59), encoded by AP019716_1_2527 or AP019716_1_2530 or AP019716_1_594. KEGG R04544; MetaNetX MNXR94881.
- H+ + NADH + (2E)-Hexadecenoyl-[acp] -> NAD + hexadecanoyl-acp in the cytosol. Hexadecanoyl-[acyl-carrier protein]:malonyl-CoA C-acyltransferase(decarboxylating, oxoacyl- and enoyl-reducing) (EC 1.3.1.9), encoded by AP019716_1_2532 or AP019716_1_594. KEGG R04969; MetaNetX MNXR109258.
- H+ + NADH + (2E)-Hexadecenoyl-[acp] -> NAD + Palmitoyl-ACP in the cytosol. trans hexadecenoyl-[acp] reductase (EC 1.3.1.9), encoded by AP019716_1_2532.
- H+ + Malonyl-acyl-carrierprotein- + Palmitoyl-ACP -> CO2 + ACP + 3-Oxooctadecanoyl-[acyl-carrier protein] in the cytosol. 3-oxoacyl-[acyl-carrier-protein] synthase (n-C18:0) (EC 2.3.1.179, 2.3.1.41), encoded by AP019716_1_2529.
- H+ + NADPH + 3-Oxooctadecanoyl-[acyl-carrier protein] <-> NADP + R-3-Hydroxyoctadecanoyl-acyl-carrierprotein- in the cytosol. 3-oxoacyl-[acyl-carrier-protein] reductase (n-C18:0) (EC 1.1.1.100), encoded by AP019716_1_2530.
- R-3-Hydroxyoctadecanoyl-acyl-carrierprotein- -> H2O + trans-octadec-2-enoyl-[acyl-carrier protein] in the cytosol. 3-hydroxyacyl-[acyl-carrier-protein] dehydratase (n-C18:0) (EC 4.2.1.59), encoded by AP019716_1_2527. KEGG R07764; MetaNetX MNXR94883.
- (R)-3-Hydroxyoctanoyl-[acyl-carrier protein] -> H2O + (2E)-Octenoyl-[acp] in the cytosol. (3R)-3-Hydroxybutanoyl-[acyl-carrier-protein] hydro-lyase (EC 4.2.1.59), encoded by AP019716_1_2527 or AP019716_1_2530 or AP019716_1_594. KEGG R04537; MetaNetX MNXR94888.
- H+ + NADH + (2E)-Octenoyl-[acp] -> NAD + Octanoyl-ACP in the cytosol. Octanoyl-[acyl-carrier protein]:malonyl-CoA C-acyltransferase(decarboxylating, oxoacyl- and enoyl-reducing) (EC 1.3.1.9), encoded by AP019716_1_2532 or AP019716_1_594. KEGG R04958; MetaNetX MNXR109249.
- H+ + Octanoyl-ACP + Malonyl-acyl-carrierprotein- -> CO2 + 3-oxodecanoyl-acp + ACP in the cytosol. Octanoyl-[acyl-carrier protein]:malonyl-[acyl-carrier-protein] C-acyltransferase (decarboxylating) (EC 2.3.1.179, 2.3.1.41), encoded by AP019716_1_2529 or AP019716_1_2530 or AP019716_1_2534 or AP019716_1_594. KEGG R04960; MetaNetX MNXR109251.
- H+ + NADPH + 3-oxodecanoyl-acp -> NADP + (R)-3-Hydroxydecanoyl-[acyl-carrier protein] in the cytosol. (3R)-3-Hydroxydecanoyl-[acyl-carrier-protein]:NADP+ oxidoreductase (EC 1.1.1.100), encoded by AP019716_1_2530 or AP019716_1_594. KEGG R04534; MetaNetX MNXR94941.
- (R)-3-Hydroxydecanoyl-[acyl-carrier protein] <-> H2O + (2E)-Decenoyl-[acp] in the cytosol. (3R)-3-Hydroxybutanoyl-[acyl-carrier-protein] hydro-lyase (EC 4.2.1.59), encoded by AP019716_1_2527 or AP019716_1_2530 or AP019716_1_594. KEGG R04535; MetaNetX MNXR94876.
- H+ + NADH + (2E)-Decenoyl-[acp] -> NAD + Decanoyl-ACP in the cytosol. Decanoyl-[acyl-carrier protein]:malonyl-CoA C-acyltransferase(decarboxylating, oxoacyl- and enoyl-reducing) (EC 1.3.1.9), encoded by AP019716_1_2532 or AP019716_1_594. KEGG R04961; MetaNetX MNXR109252.
- H+ + Decanoyl-ACP + Malonyl-acyl-carrierprotein- -> CO2 + 3-oxododecanoyl-acp + ACP in the cytosol. Decanoyl-[acyl-carrier protein]:malonyl-[acyl-carrier-protein] C-acyltransferase (decarboxylating) (EC 2.3.1.179, 2.3.1.41), encoded by AP019716_1_2529 or AP019716_1_2530 or AP019716_1_2534 or AP019716_1_594. KEGG R04963; MetaNetX MNXR109254.
- NADP + D-3-Hydroxydodecanoyl-[acp] <-> H+ + NADPH + 3-oxododecanoyl-acp in the cytosol. (3R)-3-Hydroxydodecanoyl-[acyl-carrier-protein]:NADP+ oxidoreductase (EC 1.1.1.100), encoded by AP019716_1_2530 or AP019716_1_594. KEGG R04964; MetaNetX MNXR94942.
- HMA <-> H2O + (2E)-Tetradecenoyl-[acp] in the cytosol. (3R)-3-Hydroxypalmitoyl-[acyl-carrier-protein] hydro-lyase (EC 4.2.1.59), encoded by AP019716_1_2527 or AP019716_1_2530 or AP019716_1_594. KEGG R04568; MetaNetX MNXR94879.
- H+ + NADH + (2E)-Tetradecenoyl-[acp] -> NAD + Myristoyl-ACP in the cytosol. Tetradecanoyl-[acyl-carrier protein]:malonyl-CoA C-acyltransferase(decarboxylating, oxoacyl- and enoyl-reducing) (EC 1.3.1.9), encoded by AP019716_1_2532 or AP019716_1_594. KEGG R04966; MetaNetX MNXR109255.
- H+ + Myristoyl-ACP + Malonyl-acyl-carrierprotein- -> CO2 + 3-oxohexadecanoyl-acp + ACP in the cytosol. Tetradecanoyl-[acyl-carrier protein]:malonyl-[acyl-carrier-protein] C-acyltransferase (decarboxylating) (EC 2.3.1.179, 2.3.1.41), encoded by AP019716_1_2529 or AP019716_1_2530 or AP019716_1_2534 or AP019716_1_594. KEGG R04968; MetaNetX MNXR109257.
- NADP + R-3-hydroxypalmitoyl-acyl-carrierprotein- <-> H+ + NADPH + 3-oxohexadecanoyl-acp in the cytosol. (3R)-3-Hydroxypalmitoyl-[acyl-carrier-protein]:NADP+ oxidoreductase (EC 1.1.1.100), encoded by AP019716_1_2530 or AP019716_1_594. KEGG R04543; MetaNetX MNXR94946.
- H+ + NADPH + 4-methyl-3-oxo-hexanoyl-ACP <-> NADP + 4-methyl-3-hydroxy-hexanoyl-ACP in the cytosol. 4-methyl-3-oxo-hexanoyl-ACP:NADP+ oxidoreductase (EC 1.1.1.100), encoded by AP019716_1_2530.
- H+ + NADPH + 6-methyl-3-oxo-octanoyl-ACP <-> NADP + 6-methyl-3-hydroxy-octanoyl-ACP in the cytosol. 6-methyl-3-oxo-octanoyl-ACP:NADP+ oxidoreductase (EC 1.1.1.100), encoded by AP019716_1_2530.
- H+ + NADPH + 8-methyl-3-oxo-decanoyl-ACP <-> NADP + 8-methyl-3-hydroxy-decanoyl-ACP in the cytosol. 8-methyl-3-oxo-decanoyl-ACP:NADP+ oxidoreductase (EC 1.1.1.100), encoded by AP019716_1_2530.
- H+ + NADPH + 10-methyl-3-oxo-dodecanoyl-ACP <-> NADP + 10-methyl-3-hydroxy-dodecanoyl-ACP in the cytosol. 10-methyl-3-oxo-dodecanoyl-ACP:NADP+ oxidoreductase (EC 1.1.1.100), encoded by AP019716_1_2530.
- H+ + NADPH + 12-methyl-3-oxo-tetra-decanoyl-ACP <-> NADP + 12-methyl-3-hydroxy-tetra-decanoyl-ACP in the cytosol. 12-methyl-3-oxo-tetra-decanoyl-ACP:NADP+ oxidoreductase (EC 1.1.1.100), encoded by AP019716_1_2530.
- H+ + NADPH + 14-methyl-3-oxo-hexa-decanoyl-ACP <-> NADP + 14-methyl-3-hydroxy-hexa-decanoyl-ACP in the cytosol. 14-methyl-3-oxo-hexa-decanoyl-ACP:NADP+ oxidoreductase (EC 1.1.1.100), encoded by AP019716_1_2530.
- H+ + NADPH + 5-methyl-3-oxo-hexanoyl-ACP <-> NADP + 5-methyl-3-hydroxy-hexanoyl-ACP in the cytosol. 5-methyl-3-oxo-hexanoyl-ACP:NADP+ oxidoreductase (EC 1.1.1.100), encoded by AP019716_1_2530.
- H+ + NADPH + 7-methyl-3-oxo-octanoyl-ACP <-> NADP + 7-methyl-3-hydroxy-octanoyl-ACP in the cytosol. 7-methyl-3-oxo-octanoyl-ACP:NADP+ oxidoreductase (EC 1.1.1.100), encoded by AP019716_1_2530.
- H+ + NADPH + 9-methyl-3-oxo-decanoyl-ACP <-> NADP + 9-methyl-3-hydroxy-decanoyl-ACP in the cytosol. 9-methyl-3-oxo-decanoyl-ACP:NADP+ oxidoreductase (EC 1.1.1.100), encoded by AP019716_1_2530.
- H+ + NADPH + 11-methyl-3-oxo-dodecanoyl-ACP <-> NADP + 11-methyl-3-hydroxy-dodecanoyl-ACP in the cytosol. 11-methyl-3-oxo-dodecanoyl-ACP:NADP+ oxidoreductase (EC 1.1.1.100), encoded by AP019716_1_2530.
- H+ + NADPH + 13-methyl-3-oxo-tetra-decanoyl-ACP <-> NADP + 13-methyl-3-hydroxy-tetra-decanoyl-ACP in the cytosol. 13-methyl-3-oxo-tetra-decanoyl-ACP:NADP+ oxidoreductase (EC 1.1.1.100), encoded by AP019716_1_2530.
- H+ + NADPH + 15-methyl-3-oxo-hexa-decanoyl-ACP <-> NADP + 15-methyl-3-hydroxy-hexa-decanoyl-ACP in the cytosol. 15-methyl-3-oxo-hexa-decanoyl-ACP:NADP+ oxidoreductase (EC 1.1.1.100), encoded by AP019716_1_2530.
- H+ + NADPH + 4-methyl-3-oxo-pentanoyl-ACP <-> NADP + 4-methyl-3-hydroxy-pentanoyl-ACP in the cytosol. 4-methyl-3-oxo-pentanoyl-ACP:NADP+ oxidoreductase (EC 1.1.1.100), encoded by AP019716_1_2530.
- H+ + NADPH + 6-methyl-3-oxo-heptanoyl-ACP <-> NADP + 6-methyl-3-hydroxy-heptanoyl-ACP in the cytosol. 6-methyl-3-oxo-heptanoyl-ACP:NADP+ oxidoreductase (EC 1.1.1.100), encoded by AP019716_1_2530.
- H+ + NADPH + 8-methyl-3-oxo-nonanoyl-ACP <-> NADP + 8-methyl-3-hydroxy-nonanoyl-ACP in the cytosol. 8-methyl-3-oxo-nonanoyl-ACP:NADP+ oxidoreductase (EC 1.1.1.100), encoded by AP019716_1_2530.
- H+ + NADPH + 10-methyl-3-oxo-undecanoyl-ACP <-> NADP + 10-methyl-3-hydroxy-undecanoyl-ACP in the cytosol. 10-methyl-3-oxo-undecanoyl-ACP:NADP+ oxidoreductase (EC 1.1.1.100), encoded by AP019716_1_2530.
- H+ + NADPH + 12-methyl-3-oxo-tridecanoyl-ACP <-> NADP + 12-methyl-3-hydroxy-tridecanoyl-ACP in the cytosol. 12-methyl-3-oxo-tridecanoyl-ACP:NADP+ oxidoreductase (EC 1.1.1.100), encoded by AP019716_1_2530.
- H+ + NADPH + 14-methyl-3-oxo-pentadecanoyl-ACP <-> NADP + 14-methyl-3-hydroxy-pentadecanoyl-ACP in the cytosol. 14-methyl-3-oxo-pentadecanoyl-ACP:NADP+ oxidoreductase (EC 1.1.1.100), encoded by AP019716_1_2530.
- H+ + NADPH + 3-Oxooctodecanoyl-ACP <-> NADP + 3-Hydroxyoctodecanoyl-ACP in the cytosol. 3-Hydroxyoctodecanoyl-ACP:NADP+ oxidoreductase (EC 1.1.1.100), encoded by AP019716_1_2530.
- H+ + NADH + trans-2,3-Dehydroacyl-[acyl-carrier protein] -> NAD + Acyl-[acyl-carrier protein] in the cytosol. acyl-[acyl-carrier-protein]:NAD+ oxidoreductase (EC 1.3.1.9), encoded by AP019716_1_2532. KEGG R01403; MetaNetX MNXR106970.
- R-3-hydroxypalmitoyl-acyl-carrierprotein- <-> H2O + 2-Hexadecenoyl-[acyl-carrier protein] in the cytosol. (3R)-3-Hydroxypalmitoyl-[acyl-carrier protein] hydro-lyase (EC 4.2.1.59), encoded by AP019716_1_2527.
- H+ + NADH + (2E)-Octadecenoyl-[acp] -> NAD + Stearoyl-[acyl-carrier protein] in the cytosol. rxn07579 (EC 1.3.1.9), encoded by AP019716_1_2532. KEGG R07765; MetaNetX MNXR111353.
- H+ + Malonyl-acyl-carrierprotein- + cis-dec-3-enoyl-[acyl-carrier protein] -> CO2 + ACP + 3-oxo-cis-dodec-5-enoyl-[acyl-carrier protein] in the cytosol. 3-oxoacyl-[acyl-carrier-protein] synthase (n-C12:1) (EC 2.3.1.179, 2.3.1.41), encoded by AP019716_1_2529.
- H+ + NADPH + 3-oxo-cis-dodec-5-enoyl-[acyl-carrier protein] <-> NADP + (R)-3-hydroxy-cis-dodec-5-enoyl-[acyl-carrier protein] in the cytosol. 3-oxoacyl-[acyl-carrier-protein] reductase (n-C12:1) (EC 1.1.1.100), encoded by AP019716_1_2530.
- (R)-3-hydroxy-cis-dodec-5-enoyl-[acyl-carrier protein] -> H2O + trans-3-cis-5-dodecenoyl-[acyl-carrier protein] in the cytosol. 3-hydroxyacyl-[acyl-carrier-protein] dehydratase (n-C12:1) (EC 4.2.1.59), encoded by AP019716_1_2527.
- H+ + NADH + trans-3-cis-5-dodecenoyl-[acyl-carrier protein] <-> NAD + cis-dodec-5-enoyl-[acyl-carrier protein] in the cytosol. enoyl-[acyl-carrier-protein] reductase (NADH) (n-C12:1) (EC 1.3.1.9), encoded by AP019716_1_2532.
- H+ + Malonyl-acyl-carrierprotein- + cis-dodec-5-enoyl-[acyl-carrier protein] -> CO2 + ACP + 3-oxo-cis-myristol-7-eoyl-[acyl-carrier protein] in the cytosol. 3-oxoacyl-[acyl-carrier-protein] synthase (n-C14:1) (EC 2.3.1.179, 2.3.1.41), encoded by AP019716_1_2529.
- H+ + NADPH + 3-oxo-cis-myristol-7-eoyl-[acyl-carrier protein] <-> NADP + (R)-3-hydroxy-cis-myristol-7-eoyl-[acyl-carrier protein] in the cytosol. 3-oxoacyl-[acyl-carrier-protein] reductase (n-C14:1) (EC 1.1.1.100), encoded by AP019716_1_2530.
- (R)-3-hydroxy-cis-myristol-7-eoyl-[acyl-carrier protein] -> H2O + trans-3-cis-7-myristoleoyl-[acyl-carrier protein] in the cytosol. 3-hydroxyacyl-[acyl-carrier-protein] dehydratase (n-C14:1) (EC 4.2.1.59), encoded by AP019716_1_2527.
- H+ + NADH + trans-3-cis-7-myristoleoyl-[acyl-carrier protein] <-> NAD + Tetradecenoyl-ACP in the cytosol. enoyl-[acyl-carrier-protein] reductase (NADH) (n-C14:1) (EC 1.3.1.9), encoded by AP019716_1_2532.
- H+ + Malonyl-acyl-carrierprotein- + Tetradecenoyl-ACP -> CO2 + ACP + 3-oxo-cis-palm-9-eoyl-[acyl-carrier protein] in the cytosol. 3-oxoacyl-[acyl-carrier-protein] synthase (n-C16:1) (EC 2.3.1.179, 2.3.1.41), encoded by AP019716_1_2529.
- H+ + NADPH + 3-oxo-cis-palm-9-eoyl-[acyl-carrier protein] <-> NADP + (R)-3-hydroxy-cis-palm-9-eoyl-[acyl-carrier protein] in the cytosol. 3-oxoacyl-[acyl-carrier-protein] reductase (n-C16:1) (EC 1.1.1.100), encoded by AP019716_1_2530.
- (R)-3-hydroxy-cis-palm-9-eoyl-[acyl-carrier protein] -> H2O + trans-3-cis-9-palmitoleoyl-[acyl-carrier protein] in the cytosol. 3-hydroxyacyl-[acyl-carrier-protein] dehydratase (n-C16:1) (EC 4.2.1.59), encoded by AP019716_1_2527.
- H+ + NADH + trans-3-cis-9-palmitoleoyl-[acyl-carrier protein] <-> NAD + Hexadecenoyl-ACP in the cytosol. enoyl-[acyl-carrier-protein] reductase (NADH) (n-C16:1) (EC 1.3.1.9), encoded by AP019716_1_2532.
- H+ + Malonyl-acyl-carrierprotein- + Hexadecenoyl-ACP -> CO2 + ACP + 3-oxo-cis-vacc-11-enoyl-[acyl-carrier protein] in the cytosol. 3-oxoacyl-[acyl-carrier-protein] synthase (n-C18:1) (EC 2.3.1.179, 2.3.1.41), encoded by AP019716_1_2529.
- H+ + NADPH + 3-oxo-cis-vacc-11-enoyl-[acyl-carrier protein] <-> NADP + (R)-3-hydroxy-cis-vacc-11-enoyl-[acyl-carrier protein] in the cytosol. 3-oxoacyl-[acyl-carrier-protein] reductase (n-C18:1) (EC 1.1.1.100), encoded by AP019716_1_2530.
- (R)-3-hydroxy-cis-vacc-11-enoyl-[acyl-carrier protein] -> H2O + trans-3-cis-11-vacceoyl-[acyl-carrier protein] in the cytosol. 3-hydroxyacyl-[acyl-carrier-protein] dehydratase (n-C18:1) (EC 4.2.1.59), encoded by AP019716_1_2527.
- H+ + NADH + trans-3-cis-11-vacceoyl-[acyl-carrier protein] <-> NAD + Octadecenoyl-ACP in the cytosol. enoyl-[acyl-carrier-protein] reductase (NADH) (n-C18:1) (EC 1.3.1.9), encoded by AP019716_1_2532.
- H+ + Acetyl-CoA + Malonyl-acyl-carrierprotein- -> CO2 + CoA + Acetoacetyl-ACP in the cytosol. beta-ketoacyl-ACP synthase (2) (EC 2.3.1.180), encoded by AP019716_1_2534. KEGG R10707; MetaNetX MNXR100913.
- 12 H+ + 8 NADPH + 4 Malonyl-acyl-carrierprotein- + Iso-C6:0 ACP -> 4 H2O + 4 CO2 + 8 NADP + 4 ACP + Iso-C14:0 ACP in the cytosol. b-ketoacyl synthetase (Iso-C14:0) (EC 2.3.1.179, 2.3.1.41), encoded by AP019716_1_2529.
- 12 H+ + 8 NADPH + 4 Malonyl-acyl-carrierprotein- + Iso-C7:0 ACP -> 4 H2O + 4 CO2 + 8 NADP + 4 ACP + iso-C15:0 ACP in the cytosol. b-ketoacyl synthetase (Iso-C15:0) (EC 2.3.1.179, 2.3.1.41), encoded by AP019716_1_2529.
- 15 H+ + 10 NADPH + 5 Malonyl-acyl-carrierprotein- + Fatty Acid (n-C5:0 ACP) -> 5 H2O + 5 CO2 + 10 NADP + 5 ACP + pentadecanoyl-ACP (n-C15:0ACP) in the cytosol. b-ketoacyl synthetase (C15:0) (EC 2.3.1.179, 2.3.1.41), encoded by AP019716_1_2529.
- 15 H+ + 10 NADPH + 5 Malonyl-acyl-carrierprotein- + Iso-C6:0 ACP -> 5 H2O + 5 CO2 + 10 NADP + 5 ACP + Iso-C16:0 ACP in the cytosol. b-ketoacyl synthetase (Iso-C16:0) (EC 2.3.1.179, 2.3.1.41), encoded by AP019716_1_2529.
- 18 H+ + 12 NADPH + 6 Malonyl-acyl-carrierprotein- + Fatty Acid (n-C5:0 ACP) -> 6 H2O + 6 CO2 + 12 NADP + 6 ACP + heptadecanoyl-ACP (n-C17:0ACP) in the cytosol. b-ketoacyl synthetase (C17:0) (EC 2.3.1.179, 2.3.1.41), encoded by AP019716_1_2529.